One subsystem of SRR9205698.asm1 (Gibbons-Lab/2021_microbiome_course_data), a genome-scale metabolic model of an organism or community that the file does not name: 23 reactions and 7 genes.
The model file names no subsystems; reactions are grouped by the subsystem or pathway that their identifiers have in BiGG, VMH, KEGG or MetaCyc, so a group may be only a fragment of its pathway.

1. 1,4-alpha-D-glucan transport via diffusion (extracellular to periplasm) irreversible, EC 2.4.1.161
   1,4-alpha-D-glucan [extracellular space] -> 1,4-alpha-D-glucan [periplasm]
   MetaNetX MNXR94694

2. Ampicilin transport  extracellular
   Ampicillin [extracellular space] <-> Ampicillin [periplasm]

3. L Carnosine transport via diffusion  extracellular to periplasm
   L-Carnosine [extracellular space] <-> L-Carnosine [periplasm]

4. Chloramphenicol transport via TolC system
   Chloramphenicol [periplasm] + H+ [periplasm] -> Chloramphenicol [extracellular space] + H+ [cytosol]
   Genes: k141_32_348 or (k141_17_71 and k141_39_47) or (k141_17_71 and k141_28_119 and k141_39_45)
   MetaNetX MNXR96809

5. Deoxyadenosine transport via diffusion (extracellular to periplasm)
   Deoxyadenosine [extracellular space] <-> Deoxyadenosine [periplasm]
   MetaNetX MNXR97081

6. Deoxycytidine transport via diffusion (extracellular to periplasm)
   Deoxycytidine [extracellular space] <-> Deoxycytidine [periplasm]
   MetaNetX MNXR97208

7. Doxorubicin transport via TolC system
   Doxorubicin [periplasm] + H+ [periplasm] -> Doxorubicin [extracellular space] + H+ [cytosol]
   Genes: k141_17_71 and k141_39_47
   MetaNetX MNXR97761

8. Deoxyuridine transport via diffusion (extracellular to periplasm)
   Deoxyuridine [extracellular space] <-> Deoxyuridine [periplasm]
   MetaNetX MNXR97819

9. Ferric-dicitrate transport via ton system (extracellular)
   Fe(III)dicitrate [extracellular space] + H+ [periplasm] -> Fe(III)dicitrate [periplasm] + H+ [cytosol]
   Genes: k141_37_337
   MetaNetX MNXR99509

10. Fe-enterobactin transport via ton system (extracellular)
   Fe-enterobactin [extracellular space] + H+ [periplasm] -> Fe-enterobactin [periplasm] + H+ [cytosol]
   Genes: k141_37_337
   MetaNetX MNXR99549

11. Fusidic acid transport via TolC system
   Fusidic acid [periplasm] + H+ [periplasm] -> Fusidic acid [extracellular space] + H+ [cytosol]
   Genes: k141_17_71 and k141_39_47
   MetaNetX MNXR99718

12. Inosine transport via diffusion (extracellular to periplasm)
   Inosine [extracellular space] <-> Inosine [periplasm]
   MetaNetX MNXR100849

13. M xylene  outer membrane porin transport
   M-Xylene [extracellular space] <-> M-Xylene [periplasm]
   MetaNetX MNXR101794

14. Heme ton dependend transport system  extracellular to periplasm
   H+ [periplasm] + Protoheme [extracellular space] -> H+ [cytosol] + Protoheme [periplasm]
   Genes: k141_32_254

15. Pentanoate transport via diffusion (extracellular to periplasm)
   Pentanoate [extracellular space] <-> Pentanoate [periplasm]
   MetaNetX MNXR103320

16. P xylene  outer membrane porin transport
   P-methyltoluene [extracellular space] <-> P-methyltoluene [periplasm]
   MetaNetX MNXR103388

17. R 3 Hydroxy acid transport diffusion C50  extracellular to periplasm
   3 Hydroxypentanoic acid [periplasm] <-> 3 Hydroxypentanoic acid [extracellular space]

18. Salmochelin S4 Fe III transport via ton system extracellular
   H+ [periplasm] + Salmochelin-S4-Fe-III [extracellular space] -> H+ [cytosol] + Salmochelin-S4-Fe-III [periplasm]
   Genes: k141_32_254
   MetaNetX MNXR104258

19. Trinitrotoluene transport via diffusion  extracellular to periplasm  irreversible
   2 4 6 Trinitrotoluene [extracellular space] -> 2 4 6 Trinitrotoluene [periplasm]

20. Toluene  outer membrane porin transport
   Toluene [extracellular space] <-> Toluene [periplasm]
   MetaNetX MNXR104917

21. Tetracycline transport via TolC system
   H+ [periplasm] + Tetracycline [periplasm] -> H+ [cytosol] + Tetracycline [extracellular space]
   Genes: k141_32_348 or (k141_17_71 and k141_39_47) or (k141_17_71 and k141_28_119 and k141_39_45)
   MetaNetX MNXR104977

22. Novobiocin transport via diffusion (extracellular to periplasm)
   Novobiocin [extracellular space] <-> Novobiocin [periplasm]
   Genes: none (spontaneous)
   Rhea 35175, 35176; MetaNetX MNXR102008

23. Novobiocin transport via TolC system
   H+ [periplasm] + Novobiocin [periplasm] -> H+ [cytosol] + Novobiocin [extracellular space]
   Genes: k141_17_71 and k141_39_47
   MetaNetX MNXR102009

Subsystem: Transport, Outer Membrane